One subsystem of AGORA2 Bacillus pumilus ATCC 7061, a genome-scale metabolic model of Bacillus pumilus ATCC 7061, version 2.01: 19 reactions and 20 genes.

1. aconitase (half-reaction A, Citrate hydro-lyase), EC 4.2.1.3
   Citrate <-> cis-Aconitate + H2O  (cytosol)
   Genes: g.2139.peg.265 and g.2139.peg.265

2. aconitase (half-reaction B, Isocitrate hydro-lyase), EC 4.2.1.3
   cis-Aconitate + H2O <-> Isocitrate  (cytosol)
   Genes: g.2139.peg.265 and g.2139.peg.265

3. Isocitrate Dehydrogenase (NADP), EC 1.1.1.42
   Isocitrate + NADP+ -> 2-Oxoglutarate + CO2 + NADPH  (cytosol)
   Genes: 536229.4.3262_7.peg

4. 2-oxoglutarate dehydrogenase, EC 1.2.4.2
   2-Oxoglutarate + H+ + Thiamine diphosphate -> 3-Carboxy-1-hydroxypropyl-ThPP + CO2  (cytosol)
   Genes: 536229.4.2904_11.peg or 536229.4.2905_12.peg

5. 3-Carboxy-1-hydroxypropyl-ThPP:lipoamide, EC 1.2.4.2
   3-Carboxy-1-hydroxypropyl-ThPP + lipoamide <-> S-Succinyldihydrolipoamide + Thiamine diphosphate  (cytosol)
   Genes: 536229.4.2904_11.peg or 536229.4.2905_12.peg

6. Citrate Lyase, EC 4.1.3.6
   Citrate -> Acetate + Oxaloacetate  (cytosol)
   Genes: g.2139.peg.2474

7. Malate Dehydrogenase, EC 1.1.1.299, 1.1.1.37
   L-malate + NAD+ <-> H+ + NADH + Oxaloacetate  (cytosol)
   Genes: 536229.4.3261_38.peg

8. ITP oxaloacetate carboxy lyase adding ITP phosphoenolpyruvate forming, irreversible
   ITP(3-) + Oxaloacetate -> CO2 + IDP(3-) + Phosphoenolpyruvate  (cytosol)
   Genes: g.2139.peg.2705

9. Oxaloacetate synthase, reversible, EC 2.3.3.1, 2.3.3.3, 4.1.3.7
   Citrate + CoA + H+ <-> Acetyl-CoA + H2O + Oxaloacetate  (cytosol)
   Genes: 536229.4.3263.peg or 536229.4.3328.peg

10. phosphoenolpyruvate carboxykinase, EC 4.1.1.49
   ATP + Oxaloacetate -> ADP + CO2 + Phosphoenolpyruvate  (cytosol)
   Genes: 536229.4.3742_20.peg

11. succinate dehyrdogenase, EC 1.3.99.1
   FADH2 + Ubiquinone-8 <-> FAD + Ubiquinol-8  (cytosol)
   Genes: (g.2139.peg.2800 and g.2139.peg.2337) or g.2139.peg.2460

12. fumarate reductase, EC 1.3.99.1
   Fumarate + Ubiquinol-8 -> Ubiquinone-8 + Succinate  (cytosol)

13. succinate dehydrogenase
   FAD + Succinate -> FADH2 + Fumarate  (cytosol)
   Genes: g.2139.peg.2460 and g.2139.peg.2337 and g.2139.peg.2800

14. Fumarase, EC 4.2.1.2
   Fumarate + H2O <-> L-malate  (cytosol)
   Genes: 536229.4.1380_36.peg

15. malic enzyme (NAD), EC 1.1.1.38
   L-malate + NAD+ -> CO2 + NADH + Pyruvate  (cytosol)
   Genes: g.2139.peg.1978 or g.2139.peg.3725

16. succinate dehydrogenase (irreversible), EC 1.3.5.2
   Ubiquinone-8 + Succinate -> Fumarate + Ubiquinol-8  (cytosol)
   Genes: 536229.4.3205_28.peg or 536229.4.3207_32.peg

17. succinate dehydrogenase (irreversible) (menaquinone8)
   Menaquinone 8 + Succinate -> Fumarate + Menaquinol 8  (cytosol)
   Genes: 536229.4.3205_28.peg or 536229.4.3207_32.peg

18. succinyl-CoA synthetase (ADP-forming), EC 6.2.1.5
   ATP + CoA + Succinate <-> ADP + phosphate + Succinyl-CoA  (cytosol)
   Genes: 536229.4.308_20.peg or 536229.4.309_21.peg

19. succinyl-CoA:enzyme N6-(dihydrolipoyl)lysine S-succinyltransferase, irreversible
   dihydrolipoamide + Succinyl-CoA -> S-Succinyldihydrolipoamide + CoA  (cytosol)
   Genes: 536229.4.2904_11.peg or 536229.4.2905_12.peg

Genes: 536229.4.2904_11.peg, 536229.4.2905_12.peg, g.2139.peg.265, g.2139.peg.2474, 536229.4.1380_36.peg, 536229.4.3262_7.peg, 536229.4.3261_38.peg, g.2139.peg.1978, g.2139.peg.3725, g.2139.peg.2705, 536229.4.3263.peg, 536229.4.3328.peg, 536229.4.3742_20.peg, g.2139.peg.2460, g.2139.peg.2337, g.2139.peg.2800, 536229.4.3205_28.peg, 536229.4.3207_32.peg, 536229.4.308_20.peg, 536229.4.309_21.peg

Subsystem: Citric acid cycle